One subsystem of Path2Models BMID000000140206, a genome-scale metabolic model of Cytophaga hutchinsonii (strain ATCC 33406 / NCIMB 9469): 2 reactions and 1 gene.
The model assigns no subsystems; reactions are grouped by the KEGG pathway of their KEGG reaction, so a group may be only a fragment of its pathway. Arrows are two-way because the pipeline did not curate directions.

1. 4-fluoromuconolactone lactonohydrolase, EC 3.1.1.45
   H2O + 4-Fluoromuconolactone <=> 2 H(+) + maleylacetate + fluoride  (intracellular)
   Genes: CHU_0997

2. 5-fluoromuconolactone lactonohydrolase, EC 3.1.1.45
   H2O + 5-Fluoromuconolactone <=> 2 H(+) + maleylacetate + fluoride  (intracellular)
   Genes: CHU_0997

Subsystem: Fluorobenzoate degradation